One subsystem of AGORA2 Salmonella enterica subsp enterica serovar Heidelberg str CFSAN00325, a genome-scale metabolic model of Salmonella enterica subsp enterica serovar Heidelberg str CFSAN00325, version 2.01: 12 reactions and 11 genes.

1. 3-methyl-2-oxobutanoate hydroxymethyltransferase, EC 2.1.2.11
   3-methyl-2-oxobutanoate + Water + 5,10-Methylenetetrahydrofolate => 2-Dehydropantoate + 5,6,7,8-Tetrahydrofolate  (cytosol)
   Genes: 1182167.3.2703.peg
   MetaNetX MNXR3626

2. 2-dehydropantoate 2-reductase, EC 1.1.1.169
   2-Dehydropantoate + proton + Nicotinamide adenine dinucleotide phosphate - reduced => Nicotinamide adenine dinucleotide phosphate + (R)-Pantoate  (cytosol)
   Genes: 1182167.3.4505.peg or 1182167.3.563.peg

3. pantothenate synthase, EC 6.3.2.1
   beta-alanine + ATP + (R)-Pantoate => AMP + proton + (R)-Pantothenate + Diphosphate  (cytosol)
   Genes: 1182167.3.2704.peg
   MetaNetX MNXR4088

4. Pantothenate Kinase, EC 2.7.1.33
   ATP + (R)-Pantothenate => D-4-Phosphopantothenate + ADP + proton  (cytosol)
   Genes: 1182167.3.497_7.peg
   Rhea 16376; KEGG R03018; MetaNetX MNXR103050

5. Phosphopantothenate-Cysteine Ligase, EC 6.3.2.-, 6.3.2.5
   D-4-Phosphopantothenate + ATP + L-cysteine => N-((R)-4-Phosphopantothenoyl)-L-cysteine + AMP + proton + Diphosphate  (cytosol)
   Genes: CFSAN00325_RS27340
   Rhea 25159; KEGG R04230; MetaNetX MNXR103120

6. Phosphopantothenoylcysteine Decarboxylase, EC 4.1.1.36
   N-((R)-4-Phosphopantothenoyl)-L-cysteine + proton => Carbon dioxide + Pantetheine 4-phosphate  (cytosol)
   Genes: 1182167.3.675.peg
   Rhea 16796; KEGG R03269; MetaNetX MNXR103098

7. Phosphopantetheine Adenylyltransferase (Ec 2.7.7.3)
   ATP + proton + Pantetheine 4-phosphate => Dephospho-CoA + Diphosphate  (cytosol)
   Genes: 1182167.3.680_15.peg
   MetaNetX MNXR4514

8. Dephospho Coenzyme A Kinase, EC 2.7.1.24
   ATP + Dephospho-CoA => ADP + Coenzyme A + proton  (cytosol)
   Genes: 1182167.3.2765_12.peg
   Rhea 18248; KEGG R00130; MetaNetX MNXR97762

9. ATP:Pantothenate 4-Phosphotransferase, EC 2.7.1.33
   ATP + pantetheine <=> ADP + proton + Pantetheine 4-phosphate  (cytosol)
   Genes: 1182167.3.497_7.peg
   MetaNetX MNXR5843

10. (R)-4-Phosphopantothenate:L-Cysteine Ligase Ec:6.3.2.5
   D-4-Phosphopantothenate + CTP + L-cysteine => N-((R)-4-Phosphopantothenoyl)-L-cysteine + CMP + proton + Diphosphate  (cytosol)
   Genes: 1182167.3.675.peg
   MetaNetX MNXR4400

11. acyl-carrier protein synthase, EC 2.7.8.7
   apoprotein + Coenzyme A => acyl carrier protein + proton + adenosine 3,5-bismonophosphate(4-)  (cytosol)
   Genes: CFSAN00325_RS26815
   MetaNetX MNXR81542

12. [acyl-carrier-protein] phosphodiesterase, EC 3.1.4.14
   acyl carrier protein + Water => apoprotein + proton + Pantetheine 4-phosphate  (cytosol)
   Genes: CFSAN00325_RS45320
   MetaNetX MNXR81549

Genes: CFSAN00325_RS26815, CFSAN00325_RS45320, 1182167.3.2765_12.peg, 1182167.3.4505.peg, 1182167.3.563.peg, 1182167.3.2703.peg, 1182167.3.2704.peg, 1182167.3.497_7.peg, 1182167.3.675.peg, CFSAN00325_RS27340, 1182167.3.680_15.peg

Subsystem: CoA synthesis